AGORA2 Staphylococcus epidermidis RP62A: Tyrosine metabolism
Organism: Staphylococcus epidermidis RP62A
7 reactions and 14 genes.

- 3,4-Dihydroxymandelaldehyde + proton + Nicotinamide adenine dinucleotide - reduced ⇌ 3,4-Dihydroxyphenylethyleneglycol + Nicotinamide adenine dinucleotide in the cytosol. 3, 4-Dihydroxyphenylethyleneglycol:NAD+ Oxidoreductase (EC 1.1.1.1), encoded by WP_001832329.1 or WP_002489615.1 or SERP_RS12095 or SERP_RS01470 or SERP_RS02070.
- 2-Oxohept-3-ene-1,7-dioate + Water → 2,4-Dihydroxyhept-2-enedioate in the cytosol. 2-oxo-hept-3-ene-1,7-dioate hydratase (EC 4.2.1.-), encoded by SERP_RS00445.
- Nicotinamide adenine dinucleotide + Prephenate → 3-(4-hydroxyphenyl)pyruvate + Carbon dioxide + Nicotinamide adenine dinucleotide - reduced in the cytosol. prephenate dehydrogenase (EC 1.3.1.12), encoded by 176279.9.914_15.peg.
- 2 3-(4-hydroxyphenyl)pyruvate + O2 → 2 4-hydroxyphenylacetate + 2 Carbon dioxide in the cytosol. 4-Hydroxyphenylpyruvate:oxygen oxidoreductase (decarboxylating), encoded by EQW00_RS02175.
- 2-Oxoglutarate + L-tyrosine ⇌ 3-(4-hydroxyphenyl)pyruvate + L-glutamate in the cytosol. Tyrosine Transaminase (EC 2.6.1.1, 2.6.1.5, 2.6.1.57, 2.6.1.9), encoded by 176279.9.1450_21.peg or 176279.9.369_17_20.peg or 176279.9.369_17_20.peg.
- Nicotinamide adenine dinucleotide phosphate + Prephenate → 3-(4-hydroxyphenyl)pyruvate + Carbon dioxide + Nicotinamide adenine dinucleotide phosphate - reduced in the cytosol. PrephenateNADP+ oxidoreductase(decarboxylating) (EC 1.3.1.13), encoded by EQW00_RS07430 or SERP_RS04695.
- ATP + proton + Protein tyrosine ⇌ Protein Tyrosine Phosphate + ADP in the cytosol. ATP:[protein]-L-tyrosine O-phosphotransferase (receptor-type), encoded by WP_002476684.1 or agrC.

Genes: WP_001832329.1, WP_002489615.1, SERP_RS12095, SERP_RS01470, SERP_RS02070, EQW00_RS02175, SERP_RS00445, 176279.9.914_15.peg, EQW00_RS07430, SERP_RS04695, WP_002476684.1, agrC, 176279.9.1450_21.peg, 176279.9.369_17_20.peg